Cell wall biosynthesis in Bacillus amyloliquefaciens FZB42
Subsystem of AGORA2 Bacillus amyloliquefaciens FZB42, a genome-scale metabolic model of Bacillus amyloliquefaciens FZB42, version 2.01. It holds 75 reactions and 34 genes.

1. CDP-glycerol polyglycerophosphate glycerophosphotransferase
   N-Acetyl-beta-D-mannosaminyl-1,4-N-acetyl-D- glucosaminyldiphosphoundecaprenol + 45 CDPglycerol <-> 45 CMP + 45 proton + Prenol-45n teichoic acid  (cytosol)
   Genes: hpf and cccB

2. D-alanine-polyphosphoribitol ligase
   45 D-alanine + 45 ATP + Prenol-45n teichoic acid -> 45 AMP + 45 Water + 45 Diphosphate + Prenol-45n teichoic acid-alanine substituted  (cytosol)
   Genes: RBAM_RS17845 and RBAM_RS17830 and RBAM_RS17835 and RBAM_RS17840

3. Teichoic acid D-alanine substituted export
   Peptidoglycan polymer (n-1 subunits) + Prenol-45n teichoic acid-alanine substituted <-> glycerol teichoic acid (n=45), linked, D-ala substituted + Undecaprenyl phosphate  (cytosol)
   Genes: ftsX and ftsE

4. UDP-N-acetylglucosamine:undecaprenylphosphate N-acetylglucosamine -1-phosphate transferase, EC 2.7.8.33
   UDP-N-acetyl-alpha-D-glucosamine(2-) + Undecaprenyl phosphate -> UMP + Undecaprenyl diphospho N-acetyl-glucosamine  (cytosol)
   Genes: RBAM_RS16315

5. Minor teichoic acid synthesis (n=30)
   Water + 30 UDP-N-acetyl-D-galactosamine(2-) + 30 UDPglucose <-> minor teichoic acid (acetylgalactosamine glucose phosphate, n=30) + 30 UDP + 30 UMP  (cytosol)

6. teichuronic acid n=45 unlinked GalNAc-GlcA repeated
   45 UDP-N-acetyl-D-galactosamine(2-) + 45 UDP-D-glucuronate <-> 45 proton + teichuronic acid (GlcA + GalNac, 45 repeating unit) + 45 UDP + 45 UMP  (cytosol)
   Genes: RBAM_RS16320 and RBAM_RS16325 and unknown gene and RBAM_RS16335 and RBAM_RS16350 and RBAM_RS16330

7. phospho-N-acetylmuramoyl-pentapeptide-transferase (gamma-glutamate), EC 2.7.8.13
   UDP-N-acetylmuramoyl-L-alanyl-gamma-D-glutamyl-L-lysyl-D-alanyl-D-alanine + Undecaprenyl phosphate -> Undecaprenyl-diphospho-N-acetylmuramoyl-L-alanyl-gamma-D-glutamyl-L-lysyl-D-alanyl-D-alanine + UMP  (cytosol)
   Genes: rsmD

8. UDP-N-acetylglucosamine-N-acetylmuramyl-(pentapeptide)pyrophosphoryl-undecaprenol N-acetylglucosamine transferase, EC 2.4.1.227
   Undecaprenyl-diphospho-N-acetylmuramoyl-L-alanyl-gamma-D-glutamyl-L-lysyl-D-alanyl-D-alanine + UDP-N-acetyl-alpha-D-glucosamine(2-) -> proton + Undecaprenyl-diphospho-N-acetylmuramoyl-(N-acetylglucosamine)-L-alanyl-gamma-D-glutamyl-L-lysyl-D-alanyl-D-alanine + UDP  (cytosol)
   Genes: RBAM_RS07520

9. glutamine synthetase (uaaGgla), EC 6.3.1.2
   ATP + Ammonium + Undecaprenyl-diphospho-N-acetylmuramoyl-(N-acetylglucosamine)-L-alanyl-gamma-D-glutamyl-L-lysyl-D-alanyl-D-alanine -> ADP + proton + hydrogenphosphate + Undecaprenyl-diphospho-N-acetylmuramoyl-(N-acetylglucosamine)-L-alanyl-D-isoglutaminyl-L-lysyl-D-alanyl-D-alanine  (cytosol)
   Genes: RBAM_RS08640

10. phospho-N-acetylmuramoyl-pentapeptide-transferase (meso-2,6-diaminopimelate), EC 2.7.8.13
   Undecaprenyl phosphate + UDP-N-acetylmuramoyl-L-alanyl-D-glutamyl-meso-2,6-diaminopimeloyl-D-alanyl-D-alanine -> Undecaprenyl-diphospho-N-acetylmuramoyl-L-alanyl-D-glutamyl-meso-2,6-diaminopimeloyl-D-alanyl-D-alanine + UMP  (cytosol)
   Genes: rsmD

11. UDP-N-acetylglucosamine-N-acetylmuramyl-(pentapeptide)pyrophosphoryl-undecaprenol N-acetylglucosamine transferase, EC 2.4.1.227
   UDP-N-acetyl-alpha-D-glucosamine(2-) + Undecaprenyl-diphospho-N-acetylmuramoyl-L-alanyl-D-glutamyl-meso-2,6-diaminopimeloyl-D-alanyl-D-alanine -> proton + Undecaprenyl-diphospho-N-acetylmuramoyl-(N-acetylglucosamine)-L-ala-D-glu-meso-2,6-diaminopimeloyl-D-ala-D-ala + UDP  (cytosol)
   Genes: RBAM_RS07520

12. glutamine synthetase (uaagmda), EC 6.3.1.2
   ATP + Ammonium + Undecaprenyl-diphospho-N-acetylmuramoyl-(N-acetylglucosamine)-L-ala-D-glu-meso-2,6-diaminopimeloyl-D-ala-D-ala -> ADP + proton + hydrogenphosphate + Undecaprenyl-diphospho-N-acetylmuramoyl-(N-acetylglucosamine)-L-alanyl-D-glutaminyl-meso-2,6-diaminopimeloyl-D-alanyl-D-alanine  (cytosol)
   Genes: RBAM_RS08640

13. Peptidoglycan subunit synthesis
   Peptidoglycan polymer (n-1 subunits) + proton + Undecaprenyl-diphospho-N-acetylmuramoyl-(N-acetylglucosamine)-L-ala-D-glu-meso-2,6-diaminopimeloyl-D-ala-D-ala -> Peptidoglycan polymer (n subunits) + Carbon dioxide + Undecaprenyl diphosphate  (cytosol)
   Genes: RBAM_RS17290 or RBAM_RS10190 or RBAM_RS05170 or hmpA

14. undecaprenyl-diphosphatase, EC 3.6.1.27
   Water + Undecaprenyl diphosphate -> proton + hydrogenphosphate + Undecaprenyl phosphate  (cytosol)
   Genes: RBAM_RS14095

15. Teichoic acid glucose substituted export
   Peptidoglycan polymer (n-1 subunits) + Prenol-45n teichoic acid-glucose substituted <-> glycerol teichoic acid (n=45), linked, glucose substituted + Undecaprenyl phosphate  (cytosol)
   Genes: ftsE and ftsX

16. Teichoic acid unsubstituted export
   Peptidoglycan polymer (n-1 subunits) + Prenol-45n teichoic acid <-> glycerol teichoic acid (n=45), linked, unsubstituted + Undecaprenyl phosphate  (cytosol)
   Genes: ftsX and ftsE

17. Polyglycerol-phosphate alpha-glucosyltransferase
   Prenol-45n teichoic acid + 45 UDPglucose <-> 45 proton + Prenol-45n teichoic acid-glucose substituted + 45 UDP  (cytosol)

18. glucosamine-1-phosphate N-acetyltransferase, EC 2.3.1.157
   Acetyl-CoA + D-Glucosamine 1-phosphate -> N-Acetyl-D-glucosamine 1-phosphate + Coenzyme A + proton  (cytosol)
   Genes: 326423.5.54_5_4.peg

19. glutamine synthetase (uaaAgld), EC 6.3.1.2
   ATP + Ammonium + Undecaprenyl-diphospho-N-acetylmuramoyl-(N-acetylglucosamine)-L-alanyl-D-glutamyl-L-lysyl-D-alanyl-D-alanine -> ADP + proton + hydrogenphosphate + Undecaprenyl-diphospho-N-acetylmuramoyl-(N-acetylglucosamine)-L-alanyl-D-glutaminyl-L-lysyl-D-alanyl-D-alanine  (cytosol)
   Genes: RBAM_RS08640

20. Hexadecanoyl(palmitoyl)-glycerol-3-phosphate O-acyltransferase
   Glycerol 3-phosphate + fa6coa,Iso-C16:0 CoA Isohexadecanoyl-CoA <-> 1-hexadecanoyl-sn-glycerol 3-phosphate + Coenzyme A  (cytosol)
   Genes: RBAM_RS08935 and fmt

21. isoheptadecanoyl-UDP-glucosyltransferase (monoglucosyl)
   1,2-Diisoheptadecanoyl-sn-glycerol + UDPglucose <-> proton + Monoglucosyl-1,2 diisoheptadecanoylglycerol + UDP  (cytosol)
   Genes: RBAM_RS09990

22. isoheptadecanoyl-UDP-glucosyltransferase (diglucosyl)
   Monoglucosyl-1,2 diisoheptadecanoylglycerol + UDPglucose <-> Diglucosyl-1,2 diisoheptadecanoylglycerol + proton + UDP  (cytosol)
   Genes: RBAM_RS09990

23. isoheptadecanoyl-lipoteichoic acid synthesis (n=24), linked, unsubstituted, EC 2.7.8.12
   24 CDPglycerol + Diglucosyl-1,2 diisoheptadecanoylglycerol <-> 24 CMP + 24 proton + Isoheptadecanoyllipoteichoic acid (n=24), linked, unsubstituted  (cytosol)
   Genes: cccB

24. Isoheptadecanoyl-lipoteichoic acid synthesis n=24 linked glucose substituted
   Isoheptadecanoyllipoteichoic acid (n=24), linked, unsubstituted + 24 UDPglucose <-> 24 proton + Isoheptadecanoyllipoteichoic acid (n=24), linked, glucose substituted + 24 UDP  (cytosol)

25. Isoheptadecanoyl-lipoteichoic acid synthesis n=24 unlinked D-alanine substituted
   24 D-alanine + 24 ATP + Isoheptadecanoyllipoteichoic acid (n=24), linked, unsubstituted -> 24 AMP + 24 Water + Isoheptadecanoyllipoteichoic acid (n=24), linked, D-alanine substituted + 24 Diphosphate  (cytosol)
   Genes: RBAM_RS17845

26. isoheptadecanoyl-lipoteichoic acid synthesis (n=24), linked, N-acetylglucosamine substituted, EC 2.7.8.-
   Isoheptadecanoyllipoteichoic acid (n=24), linked, unsubstituted + 24 UDP-N-acetyl-alpha-D-glucosamine(2-) <-> 24 proton + Isoheptadecanoyllipoteichoic acid (n=24), linked, N-acetyl-D-glucosamine + 24 UDP  (cytosol)
   Genes: RBAM_RS16315

27. isopentadecanoyl-UDP-glucosyltransferase (monoglucosyl)
   1,2-Diisopentadecanoyl-sn-glycerol + UDPglucose <-> proton + Monoglucosyl-1,2 diisopentadecanoylglycerol + UDP  (cytosol)
   Genes: RBAM_RS09990

28. isopentadecanoyl-UDP-glucosyltransferase (diglucosyl)
   Monoglucosyl-1,2 diisopentadecanoylglycerol + UDPglucose <-> Diglucosyl-1,2 diisopentadecanoylglycerol + proton + UDP  (cytosol)
   Genes: RBAM_RS09990

29. isopentadecanoyl-lipoteichoic acid synthesis (n=24), linked, unsubstituted, EC 2.7.8.12
   24 CDPglycerol + Diglucosyl-1,2 diisopentadecanoylglycerol <-> 24 CMP + 24 proton + Isopentadecanoyllipoteichoic acid (n=24), linked, unsubstituted  (cytosol)
   Genes: cccB

30. Isopentadecanoyl-lipoteichoic acid synthesis n=24 unlinked D-alanine substituted
   24 D-alanine + 24 ATP + Isopentadecanoyllipoteichoic acid (n=24), linked, unsubstituted -> 24 AMP + 24 Water + Isopentadecanoyllipoteichoic acid (n=24), linked, D-alanine substituted + 24 Diphosphate  (cytosol)
   Genes: RBAM_RS17845

31. isopentadecanoyl-lipoteichoic acid synthesis (n=24), linked, N-acetylglucosamine substituted, EC 2.7.8.-
   Isopentadecanoyllipoteichoic acid (n=24), linked, unsubstituted + 24 UDP-N-acetyl-alpha-D-glucosamine(2-) <-> 24 proton + Isopentadecanoyllipoteichoic acid (n=24), linked, N-acetyl-D-glucosamine + 24 UDP  (cytosol)
   Genes: RBAM_RS16315

32. isotetradecanoyl-UDP-glucosyltransferase (monoglucosyl)
   1,2-Diisotetradecanoyl-sn-glycerol + UDPglucose <-> proton + Monoglucosyl-1,2 diisotetradecanoylglycerol + UDP  (cytosol)
   Genes: RBAM_RS09990

33. isotetradecanoyl-UDP-glucosyltransferase (diglucosyl)
   Monoglucosyl-1,2 diisotetradecanoylglycerol + UDPglucose <-> Diglucosyl-1,2 diisotetradecanoylglycerol + proton + UDP  (cytosol)
   Genes: RBAM_RS09990

34. isotetradecanoyl-lipoteichoic acid synthesis (n=24), linked, unsubstituted, EC 2.7.8.12
   24 CDPglycerol + Diglucosyl-1,2 diisotetradecanoylglycerol <-> 24 CMP + 24 proton + Isotetradecanoyllipoteichoic acid (n=24), linked, unsubstituted  (cytosol)
   Genes: cccB

35. Isotetradecanoyl-lipoteichoic acid synthesis n=24 unlinked D-alanine substituted
   24 D-alanine + 24 ATP + Isotetradecanoyllipoteichoic acid (n=24), linked, unsubstituted -> 24 AMP + 24 Water + Isotetradecanoyllipoteichoic acid (n=24), linked, D-alanine substituted + 24 Diphosphate  (cytosol)
   Genes: RBAM_RS17845

36. isotetradecanoyl-lipoteichoic acid synthesis (n=24), linked, N-acetylglucosamine substituted, EC 2.7.8.-
   Isotetradecanoyllipoteichoic acid (n=24), linked, unsubstituted + 24 UDP-N-acetyl-alpha-D-glucosamine(2-) <-> 24 proton + Isotetradecanoyllipoteichoic acid (n=24), linked, N-acetyl-D-glucosamine + 24 UDP  (cytosol)
   Genes: RBAM_RS16315

37. isohexadecanoyl-UDP-glucosyltransferase (monoglucosyl)
   1,2-Diisohexadecanoyl-sn-glycerol + UDPglucose <-> proton + Monoglucosyl-1,2 diisohexadecanoylglycerol + UDP  (cytosol)
   Genes: RBAM_RS09990

38. isohexadecanoyl-UDP-glucosyltransferase (diglucosyl)
   Monoglucosyl-1,2 diisohexadecanoylglycerol + UDPglucose <-> Diglucosyl-1,2 diisohexadecanoylglycerol + proton + UDP  (cytosol)
   Genes: RBAM_RS09990

39. isohexadecanoyl-lipoteichoic acid synthesis (n=24), linked, unsubstituted, EC 2.7.8.12
   24 CDPglycerol + Diglucosyl-1,2 diisohexadecanoylglycerol <-> 24 CMP + 24 proton + Isohexadecanoyllipoteichoic acid (n=24), linked, unsubstituted  (cytosol)
   Genes: cccB

40. Isohexadecanoyl-lipoteichoic acid synthesis n=24 unlinked D-alanine substituted
   24 D-alanine + 24 ATP + Isohexadecanoyllipoteichoic acid (n=24), linked, unsubstituted -> 24 AMP + 24 Water + Isohexadecanoyllipoteichoic acid (n=24), linked, D-alanine substituted + 24 Diphosphate  (cytosol)
   Genes: RBAM_RS17845

41. isohexadecanoyl-lipoteichoic acid synthesis (n=24), linked, N-acetylglucosamine substituted, EC 2.7.8.-
   Isohexadecanoyllipoteichoic acid (n=24), linked, unsubstituted + 24 UDP-N-acetyl-alpha-D-glucosamine(2-) <-> 24 proton + Isohexadecanoyllipoteichoic acid (n=24), linked, N-acetyl-D-glucosamine + 24 UDP  (cytosol)
   Genes: RBAM_RS16315

42. Myristoyl-UDP-glucosyltransferase monoglucosyl
   1,2-Diacyl-sn-glycerol (ditetradecanoyl, n-C14:0) + UDPglucose <-> proton + Monoglucosyl-1,2 dimyristoylglycerol + UDP  (cytosol)
   Genes: RBAM_RS09990

43. Myristoyl-UDP-glucosyltransferase diglucosyl
   Monoglucosyl-1,2 dimyristoylglycerol + UDPglucose <-> Diglucosyl-1,2 dimyristoylglycerol + proton + UDP  (cytosol)
   Genes: RBAM_RS09990

44. myristoyl-lipoteichoic acid synthesis (n=24), linked, unsubstituted, EC 2.7.8.12
   24 CDPglycerol + Diglucosyl-1,2 dimyristoylglycerol <-> 24 CMP + 24 proton + Myristoyllipoteichoic acid (n=24), linked, unsubstituted  (cytosol)
   Genes: cccB

45. Myristoyl-lipoteichoic acid synthesis n=24 unlinked D-alanine substituted
   24 D-alanine + 24 ATP + Myristoyllipoteichoic acid (n=24), linked, unsubstituted -> 24 AMP + 24 Water + Myristoyllipoteichoic acid (n=24), linked, D-alanine substituted + 24 Diphosphate  (cytosol)
   Genes: RBAM_RS17845

46. myristoyl-lipoteichoic acid synthesis (n=24), linked, N-acetylglucosamine substituted, EC 2.7.8.-
   Myristoyllipoteichoic acid (n=24), linked, unsubstituted + 24 UDP-N-acetyl-alpha-D-glucosamine(2-) <-> 24 proton + Myristoyllipoteichoic acid (n=24), linked, N-acetyl-D-glucosamine + 24 UDP  (cytosol)
   Genes: RBAM_RS16315

47. phosphoglucosamine mutase, EC 5.4.2.10
   D-Glucosamine 1-phosphate <-> D-Glucosamine 6-phosphate  (cytosol)
   Genes: 326423.5.188_3.peg

48. Palmitoyl-UDP-glucosyltransferase monoglucosyl
   1,2-Diacyl-sn-glycerol (dihexadecanoyl, n-C16:0) + UDPglucose <-> proton + Monoglucosyl-1,2 dipalmitoylglycerol + UDP  (cytosol)
   Genes: RBAM_RS09990

49. Palmitoyl-UDP-glucosyltransferase diglucosyl
   Monoglucosyl-1,2 dipalmitoylglycerol + UDPglucose <-> Diglucosyl-1,2 dipalmitoylglycerol + proton + UDP  (cytosol)
   Genes: RBAM_RS09990

50. palmitoyl-lipoteichoic acid synthesis (n=24), linked, unsubstituted, EC 2.7.8.12
   24 CDPglycerol + Diglucosyl-1,2 dipalmitoylglycerol <-> 24 CMP + 24 proton + Palmitoyllipoteichoic acid (n=24), linked, unsubstituted  (cytosol)
   Genes: cccB

51. Palmitoyl-lipoteichoic acid synthesis n=24 unlinked D-alanine substituted
   24 D-alanine + 24 ATP + Palmitoyllipoteichoic acid (n=24), linked, unsubstituted -> 24 AMP + 24 Water + Palmitoyllipoteichoic acid (n=24), linked, D-alanine substituted + 24 Diphosphate  (cytosol)
   Genes: RBAM_RS17845

52. palmitoyl-lipoteichoic acid synthesis (n=24), linked, N-acetylglucosamine substituted, EC 2.7.8.-
   Palmitoyllipoteichoic acid (n=24), linked, unsubstituted + 24 UDP-N-acetyl-alpha-D-glucosamine(2-) <-> 24 proton + Palmitoyllipoteichoic acid (n=24), linked, N-acetyl-D-glucosamine + 24 UDP  (cytosol)
   Genes: RBAM_RS16315

53. Stearoyl-glycerol-3-phosphate O-acyltransferase
   Glycerol 3-phosphate + Stearoyl-CoA (n-C18:0CoA) -> 1-octadecanoyl-sn-glycerol 3-phosphate + Coenzyme A  (cytosol)
   Genes: fmt and RBAM_RS08935

54. Stearoyl-UDP-glucosyltransferase monoglucosyl
   1,2-Diacyl-sn-glycerol (dioctadecanoyl, n-C18:0) + UDPglucose -> proton + Monoglucosyl-1,2 distearoylglycerol + UDP  (cytosol)
   Genes: RBAM_RS09990

55. Stearoyl-UDP-glucosyltransferase diglucosyl
   Monoglucosyl-1,2 distearoylglycerol + UDPglucose -> Diglucosyl-1,2 distearoylglycerol + proton + UDP  (cytosol)
   Genes: RBAM_RS09990

56. stearoyl-lipoteichoic acid synthesis (n=24), linked, unsubstituted, EC 2.7.8.12
   24 CDPglycerol + Diglucosyl-1,2 distearoylglycerol <-> 24 CMP + 24 proton + Stearoyllipoteichoic acid (n=24), linked, unsubstituted  (cytosol)
   Genes: cccB

57. Stearoyl-lipoteichoic acsd synthesis n=24 linked glucose substituted
   Stearoyllipoteichoic acid (n=24), linked, unsubstituted + 24 UDPglucose <-> 24 proton + Stearoyllipoteichoic acid (n=24), linked, glucose substituted + 24 UDP  (cytosol)

58. Stearoyl-lipoteichoic acid synthesis n=24 unlinked D-alanine substituted
   24 D-alanine + 24 ATP + Stearoyllipoteichoic acid (n=24), linked, unsubstituted -> 24 AMP + 24 Water + 24 Diphosphate + Stearoyllipoteichoic acid (n=24), linked, D-alanine substituted  (cytosol)
   Genes: RBAM_RS17845

59. stearoyl-lipoteichoic acid synthesis (n=24), linked, N-acetylglucosamine substituted, EC 2.7.8.-
   Stearoyllipoteichoic acid (n=24), linked, unsubstituted + 24 UDP-N-acetyl-alpha-D-glucosamine(2-) <-> 24 proton + Stearoyllipoteichoic acid (n=24), linked, N-acetyl-D-glucosamine + 24 UDP  (cytosol)
   Genes: RBAM_RS16315

60. Tetradecanoyl-CoA(myristoyl)-glycerol-3-phosphate O-acyltransferase
   Glycerol 3-phosphate + Tetradecanoyl-CoA (n-C14:0CoA) <-> 1-tetradecanoyl-sn-glycerol 3-phosphate + Coenzyme A  (cytosol)
   Genes: RBAM_RS08935 and fmt

61. dTDP-4-amino-4,6-dideoxy-D-glucose transaminase, EC 2.6.1.59
   dTDP-4-dehydro-6-deoxy-alpha-D-glucose(2-) + L-glutamate -> 2-Oxoglutarate + dTDP-4-amino-4,6-dideoxy-D-galactose  (cytosol)
   Genes: RBAM_RS15570

62. anteisopentadecanoyl-lipoteichoic acid synthesis (n=24), linked, unsubstituted, EC 2.7.8.12
   24 CDPglycerol + Diglucosyl-1,2 dianteisopentadecanoylglycerol <-> Anteisopentadecanoyllipoteichoic acid (n=24), linked, unsubstituted + 24 CMP + 24 proton  (cytosol)
   Genes: cccB

63. Anteisopentadecanoyl-lipoteichoic acid synthesis n=24 unlinked D-alanine substituted
   Anteisopentadecanoyllipoteichoic acid (n=24), linked, unsubstituted + 24 D-alanine + 24 ATP -> Anteisopentadecanoyllipoteichoic acid (n=24), linked, D-alanine substituted + 24 AMP + 24 Water + 24 Diphosphate  (cytosol)
   Genes: RBAM_RS17845

64. anteisopentadecanoyl-lipoteichoic acid synthesis (n=24), linked, N-acetylglucosamine substituted, EC 2.7.8.-
   Anteisopentadecanoyllipoteichoic acid (n=24), linked, unsubstituted + 24 UDP-N-acetyl-alpha-D-glucosamine(2-) <-> Anteisopentadecanoyllipoteichoic acid (n=24), linked, N-acetyl-D-glucosamine + 24 proton + 24 UDP  (cytosol)
   Genes: RBAM_RS16315

65. anteisoheptadecanoyl-lipoteichoic acid synthesis (n=24), linked, unsubstituted, EC 2.7.8.12
   24 CDPglycerol + Diglucosyl-1,2 dianteisoheptadecanoylglycerol <-> Anteisoheptadecanoyllipoteichoic acid (n=24), linked, unsubstituted + 24 CMP + 24 proton  (cytosol)
   Genes: cccB

66. Anteisoheptadecanoyl-lipoteichoic acid synthesis n=24 linked glucose substituted
   Anteisoheptadecanoyllipoteichoic acid (n=24), linked, unsubstituted + 24 UDPglucose <-> Anteisoheptadecanoyllipoteichoic acid (n=24), linked, glucose substituted + 24 proton + 24 UDP  (cytosol)

67. Anteisoheptadecanoyl-lipoteichoic acid synthesis n=24 unlinked D-alanine substituted
   Anteisoheptadecanoyllipoteichoic acid (n=24), linked, unsubstituted + 24 D-alanine + 24 ATP -> Anteisoheptadecanoyllipoteichoic acid (n=24), linked, D-alanine substituted + 24 AMP + 24 Water + 24 Diphosphate  (cytosol)
   Genes: RBAM_RS17845

68. anteisoheptadecanoyl-lipoteichoic acid synthesis (n=24), linked, N-acetylglucosamine substituted, EC 2.7.8.-
   Anteisoheptadecanoyllipoteichoic acid (n=24), linked, unsubstituted + 24 UDP-N-acetyl-alpha-D-glucosamine(2-) <-> Anteisoheptadecanoyllipoteichoic acid (n=24), linked, N-acetyl-D-glucosamine + 24 proton + 24 UDP  (cytosol)
   Genes: RBAM_RS16315

69. UDP-N-acetylenolpyruvoylglucosamine reductase, EC 1.1.1.158
   proton + Nicotinamide adenine dinucleotide phosphate - reduced + UDP-N-acetyl-3-O-(1-carboxyvinyl)-D-glucosamine -> Nicotinamide adenine dinucleotide phosphate + UDP-N-acetylmuramate  (cytosol)
   Genes: RBAM_RS07525

70. UDP-N-acetylmuramoyl-L-alanine synthetase, EC 6.3.2.8
   L-alanine + ATP + UDP-N-acetylmuramate -> ADP + proton + hydrogenphosphate + UDP-N-acetylmuramoyl-L-alanine  (cytosol)
   Genes: brnQ

71. UDP-N-acetylmuramoyl-L-alanyl-D-glutamate synthetase, EC 6.3.2.9
   ATP + D-Glutamate + UDP-N-acetylmuramoyl-L-alanine -> ADP + proton + hydrogenphosphate + UDP-N-acetylmuramoyl-L-alanyl-D-glutamate  (cytosol)
   Genes: coaD

72. UDP-N-acetylmuramoyl-L-alanyl-D-glutamyl-meso-2,6-diaminopimelate synthetase, EC 6.3.2.13
   meso-2,6-Diaminoheptanedioate + ATP + UDP-N-acetylmuramoyl-L-alanyl-D-glutamate -> ADP + proton + hydrogenphosphate + UDP-N-acetylmuramoyl-L-alanyl-D-gamma-glutamyl-meso-2,6-diaminopimelate  (cytosol)
   Genes: RBAM_RS07500

73. UDP-N-acetylmuramoyl-L-alanyl-D-glutamyl-meso-2,6-diaminopimeloyl-D-alanyl-D-alanine synthetase, EC 6.3.2.15
   D-Alanyl-D-alanine + ATP + UDP-N-acetylmuramoyl-L-alanyl-D-gamma-glutamyl-meso-2,6-diaminopimelate -> ADP + proton + hydrogenphosphate + UDP-N-acetylmuramoyl-L-alanyl-D-glutamyl-meso-2,6-diaminopimeloyl-D-alanyl-D-alanine  (cytosol)

74. Undecaprenyl diphosphate synthase, EC 2.5.1.31
   Farnesyl diphosphate + 8 Isopentenyl diphosphate -> 8 Diphosphate + Undecaprenyl diphosphate  (cytosol)
   Genes: fliR

75. URFGTT, EC 2.1.1.-
   2-Octaprenyl-6-methoxy-1,4-benzoquinone + S-Adenosyl-L-methionine -> 2-Octaprenyl-3-methyl-6-methoxy-1,4-benzoquinone + S-Adenosyl-L-homocysteine + proton  (cytosol)
   Genes: 326423.5.2107_13.peg